Pathway: Lysine degradation - Rickettsia massiliae AZT80
KEGG pathway rmi00310
Organism: Rickettsia massiliae AZT80 (Prokaryotes > Bacteria > Alphaproteobacteria > Rickettsia)
Projected from a reference pathway through KEGG orthologs, so not all of it need apply to this organism.
Class: Metabolism > Amino acid metabolism

Reactions:
  [Dihydrolipoyllysine-residue succinyltransferase] S-glutaryldihydrolipoyllysine => Glutaryl-CoA. Glutaryl-CoA + Enzyme N6-(dihydrolipoyl)lysine <=> CoA + [Dihydrolipoyllysine-residue succinyltransferase] S-glutaryldihydrolipoyllysine (R02571, EC 2.3.1.61). Catalysed by 2-oxoglutarate dehydrogenase E2 component (dihydrolipoamide succinyltransferase): RMB_01305.
  Enzyme N6-(dihydrolipoyl)lysine => Enzyme N6-(lipoyl)lysine. Enzyme N6-(dihydrolipoyl)lysine + NAD+ <=> Enzyme N6-(lipoyl)lysine + NADH + H+ (R07618, EC 1.8.1.4). Catalysed by dihydrolipoyl dehydrogenase: RMB_04265, RMB_01725.
